One subsystem of AGORA2 Staphylococcus aureus subsp aureus DSM 20231, a genome-scale metabolic model of Staphylococcus aureus subsp aureus DSM 20231, version 2.01: 11 reactions and 3 genes.

1. Cobinamide adenyltransferase, EC 2.5.1.17
   ATP + Cobinamide + H+ <-> Adenosyl cobinamide + triphosphate(5-)  (cytosol)
   MetaNetX MNXR81868

2. Adenosyl cobinamide kinase, EC 2.7.1.156
   Adenosyl cobinamide + ATP -> Adenosyl cobinamide phosphate + ADP + H+  (cytosol)
   MetaNetX MNXR81559

3. Adenosyl cobinamide phosphate guanyltransferase, EC 2.7.1.156
   Adenosyl cobinamide phosphate + GTP + H+ -> Adenosine-GDP-cobinamide + Diphosphate  (cytosol)
   MetaNetX MNXR356

4. Adenosylcobalamin 5-phosphate synthase, EC 3.1.3.73
   Adenosine-GDP-cobinamide + N1-(alpha-D-ribosyl)-5,6-dimethylbenzimidazole -> Adenosylcobalamin + GMP + H+  (cytosol)
   MetaNetX MNXR81563

5. cob(I)alamin adenosyltransferase, EC 2.5.1.17
   ATP + Cob(I)alamin + H+ <-> Adenosylcobalamin + triphosphate(5-)  (cytosol)
   MetaNetX MNXR81874

6. Oxygen Independent coproporphyrinogen-III oxidase, EC 1.3.99.22
   2 S-Adenosyl-L-methionine + Coproporphyrinogen III -> 2 CO2 + 2 5-Deoxyadenosine + 2 L-methionine + Protoporphyrinogen IX  (cytosol)
   MetaNetX MNXR1273

7. alpha-ribazole 5-phosphate phosphatase, EC 3.1.3.-
   N1-(5-Phospho-alpha-D-ribosyl)-5,6-dimethylbenzimidazole + H2O -> phosphate + N1-(alpha-D-ribosyl)-5,6-dimethylbenzimidazole  (cytosol)
   MetaNetX MNXR4671

8. S adenosyl L methionine uroporphyrinogen III C methyltransferase
   S-Adenosyl-L-methionine + Uroporphyrinogen III <-> S-Adenosyl-L-homocysteine + H+ + Precorrin 1  (cytosol)
   Genes: AA076_RS12245
   MetaNetX MNXR5475

9. S adenosyl L methionine precorrin 1 C methyltransferase
   S-Adenosyl-L-methionine + Precorrin 1 <-> S-Adenosyl-L-homocysteine + dihydrosirohydrochlorin  (cytosol)
   Genes: AA076_RS12245
   MetaNetX MNXR6043

10. sirohydrochlorin dehydrogenase (NAD), EC 1.3.1.76, 2.1.1.107
   dihydrosirohydrochlorin + NAD+ -> H+ + NADH + sirohydrochlorin  (cytosol)
   Genes: 1241616.3.1766_2.peg or 1241616.3.1983_1.peg
   MetaNetX MNXR69898

11. sirohydrochlorin ferrochelatase, EC 2.1.1.107, 1.3.1.76, 4.99.1.4
   Fe2+ + sirohydrochlorin -> 3 H+ + Siroheme  (cytosol)
   MetaNetX MNXR69900

Genes: AA076_RS12245, 1241616.3.1766_2.peg, 1241616.3.1983_1.peg

Subsystem: Vitamin B12 metabolism